Nucleotide metabolism - Sulfurospirillum sp. hDNRA2
KEGG pathway sulh01232
Organism: Sulfurospirillum sp. hDNRA2 (Prokaryotes > Bacteria > Campylobacterota > Sulfurospirillum)
Projected from a reference pathway through KEGG orthologs, so not all of it need apply to this organism.
Only part of this genome's gene assignments is listed here.
Class: Pathway map

## Adenine ribonucleotide biosynthesis, IMP => ADP,ATP (module M00049, complete in this genome)
1. IMP => N6-(1,2-Dicarboxyethyl)-AMP. Reaction R01135.
2. N6-(1,2-Dicarboxyethyl)-AMP => AMP. N6-(1,2-Dicarboxyethyl)-AMP <=> Fumarate + AMP (R01083, EC 4.3.2.2). Catalysed by adenylosuccinate lyase: purB (NL930_12965).
3. AMP <=> ADP. Reaction R00127 or R00333.
4. ADP <=> ATP. ATP + NDP <=> ADP + Nucleoside triphosphate (R00331, EC 2.7.4.6). Catalysed by nucleoside-diphosphate kinase: ndk (NL930_12100).

## Deoxyribonucleotide biosynthesis, ADP/GDP/CDP/UDP => dATP/dGTP/dCTP/dUTP (module M00053, partly present)
1. ADP => dADP. Reaction R02017.
2. dADP <=> dATP. ATP + dADP <=> ADP + dATP (R01137, EC 2.7.4.6). Catalysed by nucleoside-diphosphate kinase: ndk.
3. New starting compound: GDP => dGDP. Reaction R02019.
4. dGDP <=> dGTP. ATP + dGDP <=> ADP + dGTP (R01857, EC 2.7.4.6). Catalysed by nucleoside-diphosphate kinase: ndk.
5. New starting compound: CDP => dCDP. Reaction R02024.
6. dCDP <=> dCTP. ATP + dCDP <=> ADP + dCTP (R02326, EC 2.7.4.6). Catalysed by nucleoside-diphosphate kinase: ndk.
7. New starting compound: UDP <=> dUDP. Reaction R02018.
8. dUDP <=> dUTP. ATP + dUDP <=> ADP + dUTP (R02331, EC 2.7.4.6). Catalysed by nucleoside-diphosphate kinase: ndk.

## Guanine ribonucleotide biosynthesis, IMP => GDP,GTP (module M00050, partly present)
1. IMP => Xanthosine 5'-phosphate. Reaction R01130.
2. Xanthosine 5'-phosphate => GMP. ATP + Xanthosine 5'-phosphate + Ammonia <=> AMP + Diphosphate + GMP (R01230, EC 6.3.5.2). Catalysed by GMP synthase (glutamine-hydrolysing): guaA (NL930_09945). Alternatively: ATP + Xanthosine 5'-phosphate + L-Glutamine + H2O <=> AMP + Diphosphate + GMP + L-Glutamate (R01231, EC 6.3.5.2). Catalysed by GMP synthase (glutamine-hydrolysing): guaA.
3. GMP <=> GDP. Reaction R00332.
4. GDP <=> GTP. ATP + GDP <=> ADP + GTP (R00330, EC 2.7.4.6). Catalysed by nucleoside-diphosphate kinase: ndk.

## Further reactions
dTMP => dTDP. ATP + dTMP <=> ADP + dTDP (R02094, EC 2.7.4.9). Catalysed by dTMP kinase: tmk (NL930_06235).
dTDP <=> dTTP. ATP + dTDP <=> ADP + dTTP (R02093, EC 2.7.4.6). Catalysed by nucleoside-diphosphate kinase: ndk.
UDP <=> UTP. ATP + UDP <=> ADP + UTP (R00156, EC 2.7.4.6). Catalysed by nucleoside-diphosphate kinase: ndk.
CTP <=> CDP. ATP + CDP <=> ADP + CTP (R00570, EC 2.7.4.6). Catalysed by nucleoside-diphosphate kinase: ndk.
dUMP => dUDP. ATP + dUMP <=> ADP + dUDP (R02098, EC 2.7.4.9). Catalysed by dTMP kinase: tmk.
dCTP => dUTP. dCTP + H2O <=> dUTP + Ammonia (R02325, EC 3.5.4.13). Catalysed by dCTP deaminase: dcd (NL930_00625).
dTTP => dTMP. dTTP + H2O <=> dTMP + Diphosphate (R11323, EC 3.6.1.-). Catalysed by nucleoside triphosphate pyrophosphatase: maf (NL930_03910).
UTP => UMP. UTP + H2O <=> UMP + Diphosphate (R00662, EC 3.6.1.-). Catalysed by nucleoside triphosphate pyrophosphatase: maf.
CTP => CMP. CTP + H2O <=> CMP + Diphosphate (R00515, EC 3.6.1.-). Catalysed by nucleoside triphosphate pyrophosphatase: maf.
dIDP <=> dITP. ATP + dIDP <=> ADP + dITP (R03530, EC 2.7.4.6). Catalysed by nucleoside-diphosphate kinase: ndk.
IDP <=> ITP. ATP + IDP <=> ADP + ITP (R00722, EC 2.7.4.6). Catalysed by nucleoside-diphosphate kinase: ndk.

## Modules complete in this genome
Adenine ribonucleotide biosynthesis, IMP => ADP,ATP (M00049)
